Reactions with no subsystem in Chlamydomonas reinhardtii (part 17 of 31)
Subsystem of model_merged_ori (HerbertYao/algal-pcFBA), a genome-scale metabolic model of Chlamydomonas reinhardtii. It holds 10541 reactions and 434 genes.

- 1.4606 cplx_x(608) → enzyme_ANNATn_rev. enzymeForm_ANNATn_rev_cplx_x(608), no gene assigned.
- protein_Cre03.g188800 → cplx_x(609). cplxForm_x(609), no gene assigned.
- 1.15305 cplx_x(609) → enzyme_NAPT. enzymeForm_NAPT_cplx_x(609), no gene assigned.
- 1.15305 cplx_x(609) → enzyme_NAPT_rev. enzymeForm_NAPT_rev_cplx_x(609), no gene assigned.
- protein_Cre01.g054500 → cplx_x(610). cplxForm_x(610), no gene assigned.
- 0.712241 cplx_x(610) → enzyme_NNOR. enzymeForm_NNOR_cplx_x(610), no gene assigned.
- 0.712241 cplx_x(610) → enzyme_NNOR_rev. enzymeForm_NNOR_rev_cplx_x(610), no gene assigned.
- 0.712241 cplx_x(610) → enzyme_NanoG0464_chl. enzymeForm_NanoG0464_chl_cplx_x(610), no gene assigned.
- 0.712241 cplx_x(610) → enzyme_NanoG0464_chl_rev. enzymeForm_NanoG0464_chl_rev_cplx_x(610), no gene assigned.
- 0.712241 cplx_x(610) → enzyme_NanoG1229_chl. enzymeForm_NanoG1229_chl_cplx_x(610), no gene assigned.
- 0.712241 cplx_x(610) → enzyme_NanoG1229_chl_rev. enzymeForm_NanoG1229_chl_rev_cplx_x(610), no gene assigned.
- protein_Cre03.g180450 → cplx_x(611). cplxForm_x(611), no gene assigned.
- 1.01943 cplx_x(611) → enzyme_NRPH. enzymeForm_NRPH_cplx_x(611), no gene assigned.
- 1.01943 cplx_x(611) → enzyme_NRPH_rev. enzymeForm_NRPH_rev_cplx_x(611), no gene assigned.
- 1.01943 cplx_x(611) → enzyme_NARP. enzymeForm_NARP_cplx_x(611), no gene assigned.
- 1.01943 cplx_x(611) → enzyme_NARP_rev. enzymeForm_NARP_rev_cplx_x(611), no gene assigned.
- protein_Cre03.g180550 → cplx_x(612). cplxForm_x(612), no gene assigned.
- 1.09333 cplx_x(612) → enzyme_NRPH. enzymeForm_NRPH_cplx_x(612), no gene assigned.
- 1.09333 cplx_x(612) → enzyme_NRPH_rev. enzymeForm_NRPH_rev_cplx_x(612), no gene assigned.
- 1.09333 cplx_x(612) → enzyme_NARP. enzymeForm_NARP_cplx_x(612), no gene assigned.
- 1.09333 cplx_x(612) → enzyme_NARP_rev. enzymeForm_NARP_rev_cplx_x(612), no gene assigned.
- protein_Cre03.g180600 → cplx_x(613). cplxForm_x(613), no gene assigned.
- 0.956046 cplx_x(613) → enzyme_NRPH. enzymeForm_NRPH_cplx_x(613), no gene assigned.
- 0.956046 cplx_x(613) → enzyme_NRPH_rev. enzymeForm_NRPH_rev_cplx_x(613), no gene assigned.
- 0.956046 cplx_x(613) → enzyme_NARP. enzymeForm_NARP_cplx_x(613), no gene assigned.
- 0.956046 cplx_x(613) → enzyme_NARP_rev. enzymeForm_NARP_rev_cplx_x(613), no gene assigned.
- protein_Cre12.g560600 → cplx_x(616). cplxForm_x(616), no gene assigned.
- 0.531355 cplx_x(616) → enzyme_AN2PT. enzymeForm_AN2PT_cplx_x(616), no gene assigned.
- 0.531355 cplx_x(616) → enzyme_AN2PT_rev. enzymeForm_AN2PT_rev_cplx_x(616), no gene assigned.
- protein_Cre07.g322950 → cplx_x(614). cplxForm_x(614), no gene assigned.
- 1.25663 cplx_x(614) → enzyme_AN2PT. enzymeForm_AN2PT_cplx_x(614), no gene assigned.
- 1.25663 cplx_x(614) → enzyme_AN2PT_rev. enzymeForm_AN2PT_rev_cplx_x(614), no gene assigned.
- 1.25663 cplx_x(614) → enzyme_NanoG1224_chl. enzymeForm_NanoG1224_chl_cplx_x(614), no gene assigned.
- ATP C10H12N5O13P3 [chloroplast] + NAD+ [chloroplast] + 4.2735 enzyme_NanoG1224_chl → H+ [chloroplast] + ADP C10H12N5O10P2 [chloroplast] + NADP+ [chloroplast] + 4.2735 enzyme_NanoG1224_chl_rev. NanoG1224_chl, encoded by Cre07.g322950.
- 1.25663 cplx_x(614) → enzyme_NanoG1224_chl_rev. enzymeForm_NanoG1224_chl_rev_cplx_x(614), no gene assigned.
- protein_Cre10.g431650 → cplx_x(615). cplxForm_x(615), no gene assigned.
- 1.05057 cplx_x(615) → enzyme_AN2PT. enzymeForm_AN2PT_cplx_x(615), no gene assigned.
- 1.05057 cplx_x(615) → enzyme_AN2PT_rev. enzymeForm_AN2PT_rev_cplx_x(615), no gene assigned.
- protein_Cre10.g435250 → cplx_x(617). cplxForm_x(617), no gene assigned.
- 0.859275 cplx_x(617) → enzyme_DNGAL. enzymeForm_DNGAL_cplx_x(617), no gene assigned.
- 0.859275 cplx_x(617) → enzyme_DNGAL_rev. enzymeForm_DNGAL_rev_cplx_x(617), no gene assigned.
- 0.859275 cplx_x(617) → enzyme_NADS1. enzymeForm_NADS1_cplx_x(617), no gene assigned.
- 0.859275 cplx_x(617) → enzyme_NADS1_rev. enzymeForm_NADS1_rev_cplx_x(617), no gene assigned.
- protein_Cre16.g658075 → cplx_x(625). cplxForm_x(625), no gene assigned.
- 2.21089 cplx_x(625) → enzyme_DNNH. enzymeForm_DNNH_cplx_x(625), no gene assigned.
- 2.21089 cplx_x(625) → enzyme_DNNH_rev. enzymeForm_DNNH_rev_cplx_x(625), no gene assigned.
- 2.21089 cplx_x(625) → enzyme_ARDP. enzymeForm_ARDP_cplx_x(625), no gene assigned.
- 2.21089 cplx_x(625) → enzyme_ARDP_rev. enzymeForm_ARDP_rev_cplx_x(625), no gene assigned.
- 2.21089 cplx_x(625) → enzyme_NanoG0009_chl. enzymeForm_NanoG0009_chl_cplx_x(625), no gene assigned.
- 2.21089 cplx_x(625) → enzyme_NanoG0009_chl_rev. enzymeForm_NanoG0009_chl_rev_cplx_x(625), no gene assigned.
- protein_Cre03.g189450 → cplx_x(619). cplxForm_x(619), no gene assigned.
- 2.57718 cplx_x(619) → enzyme_DNNH. enzymeForm_DNNH_cplx_x(619), no gene assigned.
- 2.57718 cplx_x(619) → enzyme_DNNH_rev. enzymeForm_DNNH_rev_cplx_x(619), no gene assigned.
- 2.57718 cplx_x(619) → enzyme_ARDP. enzymeForm_ARDP_cplx_x(619), no gene assigned.
- 2.57718 cplx_x(619) → enzyme_ARDP_rev. enzymeForm_ARDP_rev_cplx_x(619), no gene assigned.
- protein_Cre03.g189500 → cplx_x(620). cplxForm_x(620), no gene assigned.
- 2.34114 cplx_x(620) → enzyme_DNNH. enzymeForm_DNNH_cplx_x(620), no gene assigned.
- 2.34114 cplx_x(620) → enzyme_DNNH_rev. enzymeForm_DNNH_rev_cplx_x(620), no gene assigned.
- 2.34114 cplx_x(620) → enzyme_ARDP. enzymeForm_ARDP_cplx_x(620), no gene assigned.
- 2.34114 cplx_x(620) → enzyme_ARDP_rev. enzymeForm_ARDP_rev_cplx_x(620), no gene assigned.
- protein_Cre08.g367800 → cplx_x(622). cplxForm_x(622), no gene assigned.
- 1.76161 cplx_x(622) → enzyme_DNNH. enzymeForm_DNNH_cplx_x(622), no gene assigned.
- 1.76161 cplx_x(622) → enzyme_DNNH_rev. enzymeForm_DNNH_rev_cplx_x(622), no gene assigned.
- 1.76161 cplx_x(622) → enzyme_ARDP. enzymeForm_ARDP_cplx_x(622), no gene assigned.
- 1.76161 cplx_x(622) → enzyme_ARDP_rev. enzymeForm_ARDP_rev_cplx_x(622), no gene assigned.
- protein_Cre06.g285200 → cplx_x(621). cplxForm_x(621), no gene assigned.
- 1.90989 cplx_x(621) → enzyme_DNNH. enzymeForm_DNNH_cplx_x(621), no gene assigned.
- 1.90989 cplx_x(621) → enzyme_DNNH_rev. enzymeForm_DNNH_rev_cplx_x(621), no gene assigned.
- 1.90989 cplx_x(621) → enzyme_ARDP. enzymeForm_ARDP_cplx_x(621), no gene assigned.
- 1.90989 cplx_x(621) → enzyme_ARDP_rev. enzymeForm_ARDP_rev_cplx_x(621), no gene assigned.
- protein_Cre08.g373550 → cplx_x(623). cplxForm_x(623), no gene assigned.
- 0.789464 cplx_x(623) → enzyme_DNNH. enzymeForm_DNNH_cplx_x(623), no gene assigned.
- 0.789464 cplx_x(623) → enzyme_DNNH_rev. enzymeForm_DNNH_rev_cplx_x(623), no gene assigned.
- 0.789464 cplx_x(623) → enzyme_ARDP. enzymeForm_ARDP_cplx_x(623), no gene assigned.
- 0.789464 cplx_x(623) → enzyme_ARDP_rev. enzymeForm_ARDP_rev_cplx_x(623), no gene assigned.
- protein_Cre02.g106500 → cplx_x(618). cplxForm_x(618), no gene assigned.
- 2.04614 cplx_x(618) → enzyme_DNNH. enzymeForm_DNNH_cplx_x(618), no gene assigned.
- 2.04614 cplx_x(618) → enzyme_DNNH_rev. enzymeForm_DNNH_rev_cplx_x(618), no gene assigned.
- 2.04614 cplx_x(618) → enzyme_ARDP. enzymeForm_ARDP_cplx_x(618), no gene assigned.
- 2.04614 cplx_x(618) → enzyme_ARDP_rev. enzymeForm_ARDP_rev_cplx_x(618), no gene assigned.
- protein_Cre09.g396900 → cplx_x(624). cplxForm_x(624), no gene assigned.
- 1.3343 cplx_x(624) → enzyme_DNNH. enzymeForm_DNNH_cplx_x(624), no gene assigned.
- 1.3343 cplx_x(624) → enzyme_DNNH_rev. enzymeForm_DNNH_rev_cplx_x(624), no gene assigned.
- 1.3343 cplx_x(624) → enzyme_ARDP. enzymeForm_ARDP_cplx_x(624), no gene assigned.
- 1.3343 cplx_x(624) → enzyme_ARDP_rev. enzymeForm_ARDP_rev_cplx_x(624), no gene assigned.
- protein_Cre10.g448500 → cplx_x(627). cplxForm_x(627), no gene assigned.
- 1.25826 cplx_x(627) → enzyme_NAAH. enzymeForm_NAAH_cplx_x(627), no gene assigned.
- 1.25826 cplx_x(627) → enzyme_NAAH_rev. enzymeForm_NAAH_rev_cplx_x(627), no gene assigned.
- protein_Cre02.g081350 → cplx_x(626). cplxForm_x(626), no gene assigned.
- 0.79847 cplx_x(626) → enzyme_NAAH. enzymeForm_NAAH_cplx_x(626), no gene assigned.
- 0.79847 cplx_x(626) → enzyme_NAAH_rev. enzymeForm_NAAH_rev_cplx_x(626), no gene assigned.
- protein_Cre06.g251450 → cplx_x(628). cplxForm_x(628), no gene assigned.
- 0.947538 cplx_x(628) → enzyme_QULNS. enzymeForm_QULNS_cplx_x(628), no gene assigned.
- 0.947538 cplx_x(628) → enzyme_QULNS_rev. enzymeForm_QULNS_rev_cplx_x(628), no gene assigned.
- protein_Cre02.g141200 → cplx_x(629). cplxForm_x(629), no gene assigned.
- 1.76353 cplx_x(629) → enzyme_NNDPR. enzymeForm_NNDPR_cplx_x(629), no gene assigned.
- 1.76353 cplx_x(629) → enzyme_NNDPR_rev. enzymeForm_NNDPR_rev_cplx_x(629), no gene assigned.
- protein_Cre02.g103350 → cplx_x(630). cplxForm_x(630), no gene assigned.
- 0.958688 cplx_x(630) → enzyme_AMID. enzymeForm_AMID_cplx_x(630), no gene assigned.
- 0.958688 cplx_x(630) → enzyme_AMID_rev. enzymeForm_AMID_rev_cplx_x(630), no gene assigned.
- protein_Cre11.g467630 → cplx_x(631). cplxForm_x(631), no gene assigned.
- 1.30562 cplx_x(631) → enzyme_AMID. enzymeForm_AMID_cplx_x(631), no gene assigned.
- 1.30562 cplx_x(631) → enzyme_AMID_rev. enzymeForm_AMID_rev_cplx_x(631), no gene assigned.
- protein_Cre10.g459000 + protein_Cre12.g552850 → cplx_x(634)x(635). cplxForm_x(634)x(635), no gene assigned.
- 0.831157 cplx_x(634)x(635) → enzyme_GLYS. enzymeForm_GLYS_cplx_x(634)x(635), no gene assigned.
- 0.831157 cplx_x(634)x(635) → enzyme_GLYS_rev. enzymeForm_GLYS_rev_cplx_x(634)x(635), no gene assigned.
- 0.831157 cplx_x(634)x(635) → enzyme_MTAM_nh4. enzymeForm_MTAM_nh4_cplx_x(634)x(635), no gene assigned.
- 0.831157 cplx_x(634)x(635) → enzyme_MTAM_nh4_rev. enzymeForm_MTAM_nh4_rev_cplx_x(634)x(635), no gene assigned.
- 0.831157 cplx_x(634)x(635) → enzyme_MTAM. enzymeForm_MTAM_cplx_x(634)x(635), no gene assigned.
- 0.831157 cplx_x(634)x(635) → enzyme_MTAM_rev. enzymeForm_MTAM_rev_cplx_x(634)x(635), no gene assigned.
- protein_Cre03.g193750 + protein_Cre10.g459000 → cplx_x(634)x(633). cplxForm_x(634)x(633), no gene assigned.
- 0.902997 cplx_x(634)x(633) → enzyme_GLYS. enzymeForm_GLYS_cplx_x(634)x(633), no gene assigned.
- 0.902997 cplx_x(634)x(633) → enzyme_GLYS_rev. enzymeForm_GLYS_rev_cplx_x(634)x(633), no gene assigned.
- 0.902997 cplx_x(634)x(633) → enzyme_MTAM_nh4. enzymeForm_MTAM_nh4_cplx_x(634)x(633), no gene assigned.
- 0.902997 cplx_x(634)x(633) → enzyme_MTAM_nh4_rev. enzymeForm_MTAM_nh4_rev_cplx_x(634)x(633), no gene assigned.
- 0.902997 cplx_x(634)x(633) → enzyme_MTAM. enzymeForm_MTAM_cplx_x(634)x(633), no gene assigned.
- 0.902997 cplx_x(634)x(633) → enzyme_MTAM_rev. enzymeForm_MTAM_rev_cplx_x(634)x(633), no gene assigned.
- protein_Cre09.g410950 → cplx_x(636). cplxForm_x(636), no gene assigned.
- 0.790484 cplx_x(636) → enzyme_NITR. enzymeForm_NITR_cplx_x(636), no gene assigned.
- 0.790484 cplx_x(636) → enzyme_NITR_rev. enzymeForm_NITR_rev_cplx_x(636), no gene assigned.
- protein_Cre01.g000350 → cplx_x(639). cplxForm_x(639), no gene assigned.
- 1.46104 cplx_x(639) → enzyme_NODOx. enzymeForm_NODOx_cplx_x(639), no gene assigned.
- 1.46104 cplx_x(639) → enzyme_NODOx_rev. enzymeForm_NODOx_rev_cplx_x(639), no gene assigned.
- 1.46104 cplx_x(639) → enzyme_NODOy. enzymeForm_NODOy_cplx_x(639), no gene assigned.
- 1.46104 cplx_x(639) → enzyme_NODOy_rev. enzymeForm_NODOy_rev_cplx_x(639), no gene assigned.
- protein_Cre08.g360050 → cplx_x(640). cplxForm_x(640), no gene assigned.
- 0.621556 cplx_x(640) → enzyme_URCBm. enzymeForm_URCBm_cplx_x(640), no gene assigned.
- 0.621556 cplx_x(640) → enzyme_URCBm_rev. enzymeForm_URCBm_rev_cplx_x(640), no gene assigned.
- 0.621556 cplx_x(640) → enzyme_URCB. enzymeForm_URCB_cplx_x(640), no gene assigned.
- 0.621556 cplx_x(640) → enzyme_URCB_rev. enzymeForm_URCB_rev_cplx_x(640), no gene assigned.
- protein_Cre16.g666334 → cplx_x(310). cplxForm_x(310), no gene assigned.
- 0.660252 cplx_x(310) → enzyme_A2GALT1. enzymeForm_A2GALT1_cplx_x(310), no gene assigned.
- 0.660252 cplx_x(310) → enzyme_A2GALT1_rev. enzymeForm_A2GALT1_rev_cplx_x(310), no gene assigned.
- 0.660252 cplx_x(310) → enzyme_A2GALT2. enzymeForm_A2GALT2_cplx_x(310), no gene assigned.
- 0.660252 cplx_x(310) → enzyme_A2GALT2_rev. enzymeForm_A2GALT2_rev_cplx_x(310), no gene assigned.
- 0.660252 cplx_x(310) → enzyme_A2GALT3. enzymeForm_A2GALT3_cplx_x(310), no gene assigned.
- 0.660252 cplx_x(310) → enzyme_A2GALT3_rev. enzymeForm_A2GALT3_rev_cplx_x(310), no gene assigned.
- 0.660252 cplx_x(310) → enzyme_A2GALT4. enzymeForm_A2GALT4_cplx_x(310), no gene assigned.
- 0.660252 cplx_x(310) → enzyme_A2GALT4_rev. enzymeForm_A2GALT4_rev_cplx_x(310), no gene assigned.
- 0.660252 cplx_x(310) → enzyme_A2GALT5. enzymeForm_A2GALT5_cplx_x(310), no gene assigned.
- 0.660252 cplx_x(310) → enzyme_A2GALT5_rev. enzymeForm_A2GALT5_rev_cplx_x(310), no gene assigned.
- 0.660252 cplx_x(310) → enzyme_A2GALT6. enzymeForm_A2GALT6_cplx_x(310), no gene assigned.
- 0.660252 cplx_x(310) → enzyme_A2GALT6_rev. enzymeForm_A2GALT6_rev_cplx_x(310), no gene assigned.
- 0.660252 cplx_x(310) → enzyme_A3GALT1. enzymeForm_A3GALT1_cplx_x(310), no gene assigned.
- 0.660252 cplx_x(310) → enzyme_A3GALT1_rev. enzymeForm_A3GALT1_rev_cplx_x(310), no gene assigned.
- 0.660252 cplx_x(310) → enzyme_A3GALT2. enzymeForm_A3GALT2_cplx_x(310), no gene assigned.
- 0.660252 cplx_x(310) → enzyme_A3GALT2_rev. enzymeForm_A3GALT2_rev_cplx_x(310), no gene assigned.
- 0.660252 cplx_x(310) → enzyme_A3GALT3. enzymeForm_A3GALT3_cplx_x(310), no gene assigned.
- 0.660252 cplx_x(310) → enzyme_A3GALT3_rev. enzymeForm_A3GALT3_rev_cplx_x(310), no gene assigned.
- 0.660252 cplx_x(310) → enzyme_A3GALT4. enzymeForm_A3GALT4_cplx_x(310), no gene assigned.
- 0.660252 cplx_x(310) → enzyme_A3GALT4_rev. enzymeForm_A3GALT4_rev_cplx_x(310), no gene assigned.
- 0.660252 cplx_x(310) → enzyme_A3GALT5. enzymeForm_A3GALT5_cplx_x(310), no gene assigned.
- 0.660252 cplx_x(310) → enzyme_A3GALT5_rev. enzymeForm_A3GALT5_rev_cplx_x(310), no gene assigned.
- 0.660252 cplx_x(310) → enzyme_A4GALT. enzymeForm_A4GALT_cplx_x(310), no gene assigned.
- 0.660252 cplx_x(310) → enzyme_A4GALT_rev. enzymeForm_A4GALT_rev_cplx_x(310), no gene assigned.
- protein_Cre01.g014650 → cplx_x(641). cplxForm_x(641), no gene assigned.
- 1.52153 cplx_x(641) → enzyme_PROAKGOX1. enzymeForm_PROAKGOX1_cplx_x(641), no gene assigned.
- 1.52153 cplx_x(641) → enzyme_PROAKGOX1_rev. enzymeForm_PROAKGOX1_rev_cplx_x(641), no gene assigned.
- protein_Cre10.g443050 → cplx_x(648). cplxForm_x(648), no gene assigned.
- 1.55768 cplx_x(648) → enzyme_PROAKGOX1. enzymeForm_PROAKGOX1_cplx_x(648), no gene assigned.
- 1.55768 cplx_x(648) → enzyme_PROAKGOX1_rev. enzymeForm_PROAKGOX1_rev_cplx_x(648), no gene assigned.
- protein_Cre10.g459900 → cplx_x(649). cplxForm_x(649), no gene assigned.
- 1.54347 cplx_x(649) → enzyme_PROAKGOX1. enzymeForm_PROAKGOX1_cplx_x(649), no gene assigned.
- 1.54347 cplx_x(649) → enzyme_PROAKGOX1_rev. enzymeForm_PROAKGOX1_rev_cplx_x(649), no gene assigned.
- protein_Cre11.g481200 → cplx_x(650). cplxForm_x(650), no gene assigned.
- 1.46797 cplx_x(650) → enzyme_PROAKGOX1. enzymeForm_PROAKGOX1_cplx_x(650), no gene assigned.
- 1.46797 cplx_x(650) → enzyme_PROAKGOX1_rev. enzymeForm_PROAKGOX1_rev_cplx_x(650), no gene assigned.
- protein_Cre02.g084450 → cplx_x(642). cplxForm_x(642), no gene assigned.
- 1.5022 cplx_x(642) → enzyme_PROAKGOX1. enzymeForm_PROAKGOX1_cplx_x(642), no gene assigned.
- 1.5022 cplx_x(642) → enzyme_PROAKGOX1_rev. enzymeForm_PROAKGOX1_rev_cplx_x(642), no gene assigned.
- protein_Cre03.g160200 → cplx_x(643). cplxForm_x(643), no gene assigned.
- 1.7951 cplx_x(643) → enzyme_PROAKGOX1. enzymeForm_PROAKGOX1_cplx_x(643), no gene assigned.
- 1.7951 cplx_x(643) → enzyme_PROAKGOX1_rev. enzymeForm_PROAKGOX1_rev_cplx_x(643), no gene assigned.
- protein_Cre04.g217931 → cplx_x(644). cplxForm_x(644), no gene assigned.
- 1.57019 cplx_x(644) → enzyme_PROAKGOX1. enzymeForm_PROAKGOX1_cplx_x(644), no gene assigned.
- 1.57019 cplx_x(644) → enzyme_PROAKGOX1_rev. enzymeForm_PROAKGOX1_rev_cplx_x(644), no gene assigned.
- protein_Cre05.g244700 → cplx_x(645). cplxForm_x(645), no gene assigned.
- 2.02045 cplx_x(645) → enzyme_PROAKGOX1. enzymeForm_PROAKGOX1_cplx_x(645), no gene assigned.
- 2.02045 cplx_x(645) → enzyme_PROAKGOX1_rev. enzymeForm_PROAKGOX1_rev_cplx_x(645), no gene assigned.
- protein_Cre08.g369300 → cplx_x(646). cplxForm_x(646), no gene assigned.
- 1.67286 cplx_x(646) → enzyme_PROAKGOX1. enzymeForm_PROAKGOX1_cplx_x(646), no gene assigned.
- 1.67286 cplx_x(646) → enzyme_PROAKGOX1_rev. enzymeForm_PROAKGOX1_rev_cplx_x(646), no gene assigned.
- protein_Cre10.g428500 → cplx_x(647). cplxForm_x(647), no gene assigned.
- 1.4602 cplx_x(647) → enzyme_PROAKGOX1. enzymeForm_PROAKGOX1_cplx_x(647), no gene assigned.
- 1.4602 cplx_x(647) → enzyme_PROAKGOX1_rev. enzymeForm_PROAKGOX1_rev_cplx_x(647), no gene assigned.
- protein_Cre12.g550700 → cplx_x(651). cplxForm_x(651), no gene assigned.
- 1.8468 cplx_x(651) → enzyme_FPGFTm. enzymeForm_FPGFTm_cplx_x(651), no gene assigned.
- 1.8468 cplx_x(651) → enzyme_FPGFTm_rev. enzymeForm_FPGFTm_rev_cplx_x(651), no gene assigned.
- 1.8468 cplx_x(651) → enzyme_FGFTm. enzymeForm_FGFTm_cplx_x(651), no gene assigned.
- 1.8468 cplx_x(651) → enzyme_FGFTm_rev. enzymeForm_FGFTm_rev_cplx_x(651), no gene assigned.
- 1.8468 cplx_x(651) → enzyme_FPGFT. enzymeForm_FPGFT_cplx_x(651), no gene assigned.
- 1.8468 cplx_x(651) → enzyme_FPGFT_rev. enzymeForm_FPGFT_rev_cplx_x(651), no gene assigned.
- protein_Cre07.g318750 → cplx_x(653). cplxForm_x(653), no gene assigned.
- 1.56307 cplx_x(653) → enzyme_FPGFTm. enzymeForm_FPGFTm_cplx_x(653), no gene assigned.
- 1.56307 cplx_x(653) → enzyme_FPGFTm_rev. enzymeForm_FPGFTm_rev_cplx_x(653), no gene assigned.
- 1.56307 cplx_x(653) → enzyme_FGFTm. enzymeForm_FGFTm_cplx_x(653), no gene assigned.
- 1.56307 cplx_x(653) → enzyme_FGFTm_rev. enzymeForm_FGFTm_rev_cplx_x(653), no gene assigned.
- 1.56307 cplx_x(653) → enzyme_PRFGCL. enzymeForm_PRFGCL_cplx_x(653), no gene assigned.
- 1.56307 cplx_x(653) → enzyme_PRFGCL_rev. enzymeForm_PRFGCL_rev_cplx_x(653), no gene assigned.
- 1.56307 cplx_x(653) → enzyme_NanoG1471_chl. enzymeForm_NanoG1471_chl_cplx_x(653), no gene assigned.
- 1.56307 cplx_x(653) → enzyme_NanoG1471_chl_rev. enzymeForm_NanoG1471_chl_rev_cplx_x(653), no gene assigned.
- protein_Cre06.g250902 → cplx_x(654). cplxForm_x(654), no gene assigned.
- 0.371225 cplx_x(654) → enzyme_METSm. enzymeForm_METSm_cplx_x(654), no gene assigned.
- 0.371225 cplx_x(654) → enzyme_METSm_rev. enzymeForm_METSm_rev_cplx_x(654), no gene assigned.
- protein_Cre06.g267000 → cplx_x(655). cplxForm_x(655), no gene assigned.
- 1.50593 cplx_x(655) → enzyme_FTAL. enzymeForm_FTAL_cplx_x(655), no gene assigned.
- 1.50593 cplx_x(655) → enzyme_FTAL_rev. enzymeForm_FTAL_rev_cplx_x(655), no gene assigned.
- protein_Cre09.g403293 → cplx_x(656). cplxForm_x(656), no gene assigned.
- 2.26189 cplx_x(656) → enzyme_FTCL. enzymeForm_FTCL_cplx_x(656), no gene assigned.
- 2.26189 cplx_x(656) → enzyme_FTCL_rev. enzymeForm_FTCL_rev_cplx_x(656), no gene assigned.
- protein_Cre10.g433600 → cplx_x(657). cplxForm_x(657), no gene assigned.
- 1.06265 cplx_x(657) → enzyme_MTHFO. enzymeForm_MTHFO_cplx_x(657), no gene assigned.
- 1.06265 cplx_x(657) → enzyme_MTHFO_rev. enzymeForm_MTHFO_rev_cplx_x(657), no gene assigned.
- 1.06265 cplx_x(657) → enzyme_MTHFO_nadp. enzymeForm_MTHFO_nadp_cplx_x(657), no gene assigned.
- 1.06265 cplx_x(657) → enzyme_MTHFO_nadp_rev. enzymeForm_MTHFO_nadp_rev_cplx_x(657), no gene assigned.
- protein_Cre01.g018800 + protein_Cre02.g079800 + protein_Cre02.g116750 + protein_Cre07.g338050 + protein_Cre07.g340350 + protein_Cre09.g402300 + protein_Cre09.g415550 + protein_Cre09.g416150 + protein_Cre10.g419050 + protein_Cre10.g420700 + protein_Cre11.g467707 + protein_Cre13.g581600 + protein_Cre15.g635850 + protein_Cre16.g680000 + protein_Cre17.g721300 + protein_Cre17.g731950 + protein_Cre17.g732000 + protein_Cre09.g395350 → cplx_x(668)x(658)x(669)x(672)x(667)x(677)x(671)x(676)x(661)x(662)x(670)x(674)x(660)x(1484)x(664)x(665)x(666)x(663). cplxForm_x(668)x(658)x(669)x(672)x(667)x(677)x(671)x(676)x(661)x(662)x(670)x(674)x(660)x(1484)x(664)x(665)x(666)x(663), no gene assigned.
- 0.213377 cplx_x(668)x(658)x(669)x(672)x(667)x(677)x(671)x(676)x(661)x(662)x(670)x(674)x(660)x(1484)x(664)x(665)x(666)x(663) → enzyme_ATPSm. enzymeForm_ATPSm_cplx_x(668)x(658)x(669)x(672)x(667)x(677)x(671)x(676)x(661)x(662)x(670)x(674)x(660)x(1484)x(664)x(665)x(666)x(663), no gene assigned.
- 0.213377 cplx_x(668)x(658)x(669)x(672)x(667)x(677)x(671)x(676)x(661)x(662)x(670)x(674)x(660)x(1484)x(664)x(665)x(666)x(663) → enzyme_ATPSm_rev. enzymeForm_ATPSm_rev_cplx_x(668)x(658)x(669)x(672)x(667)x(677)x(671)x(676)x(661)x(662)x(670)x(674)x(660)x(1484)x(664)x(665)x(666)x(663), no gene assigned.
- protein_Cre09.g401886 + protein_Cre12.g522600 → cplx_x(678)x(679). cplxForm_x(678)x(679), no gene assigned.
- 1.28017 cplx_x(678)x(679) → enzyme_CCP2m. enzymeForm_CCP2m_cplx_x(678)x(679), no gene assigned.
- 1.28017 cplx_x(678)x(679) → enzyme_CCP2m_rev. enzymeForm_CCP2m_rev_cplx_x(678)x(679), no gene assigned.
- protein_Cre09.g401886 + protein_Cre15.g638500 → cplx_x(678)x(680). cplxForm_x(678)x(680), no gene assigned.
- 0.981255 cplx_x(678)x(680) → enzyme_CCP2m. enzymeForm_CCP2m_cplx_x(678)x(680), no gene assigned.
- 0.981255 cplx_x(678)x(680) → enzyme_CCP2m_rev. enzymeForm_CCP2m_rev_cplx_x(678)x(680), no gene assigned.
- protein_ChrepMp04 + protein_Cre03.g154350 + protein_Cre03.g157700 + protein_Cre06.g304350 + protein_Cre13.g567600 + protein_Cre16.g691850 + protein_Cre12.g537450 → cplx_x(1488)x(688)x(687)x(686)x(681)x(684)x(683). cplxForm_x(1488)x(688)x(687)x(686)x(681)x(684)x(683), no gene assigned.
- 0.549812 cplx_x(1488)x(688)x(687)x(686)x(681)x(684)x(683) → enzyme_CYOO6m. enzymeForm_CYOO6m_cplx_x(1488)x(688)x(687)x(686)x(681)x(684)x(683), no gene assigned.
- 0.549812 cplx_x(1488)x(688)x(687)x(686)x(681)x(684)x(683) → enzyme_CYOO6m_rev. enzymeForm_CYOO6m_rev_cplx_x(1488)x(688)x(687)x(686)x(681)x(684)x(683), no gene assigned.
- protein_Cre15.g638500 + protein_ChrepMp01 + protein_Cre01.g051900 + protein_Cre06.g262700 + protein_Cre11.g468950 + protein_Cre03.g156950 + protein_Cre09.g409150 + protein_Cre17.g722800 → cplx_x(690)x(680)x(1473)x(692)x(1485)x(691)x(689)x(1495). cplxForm_x(690)x(680)x(1473)x(692)x(1485)x(691)x(689)x(1495), no gene assigned.
- 0.470744 cplx_x(690)x(680)x(1473)x(692)x(1485)x(691)x(689)x(1495) → enzyme_CYOR_q8 [mitochondria]. enzymeForm_CYOR_q8_m_cplx_x(690)x(680)x(1473)x(692)x(1485)x(691)x(689)x(1495), no gene assigned.
- 0.470744 cplx_x(690)x(680)x(1473)x(692)x(1485)x(691)x(689)x(1495) → enzyme_CYOR_q8_m_rev. enzymeForm_CYOR_q8_m_rev_cplx_x(690)x(680)x(1473)x(692)x(1485)x(691)x(689)x(1495), no gene assigned.
- protein_Cre10.g424100 → cplx_x(696). cplxForm_x(696), no gene assigned.
- 1.86472 cplx_x(696) → enzyme_IDPm. enzymeForm_IDPm_cplx_x(696), no gene assigned.
- 1.86472 cplx_x(696) → enzyme_IDPm_rev. enzymeForm_IDPm_rev_cplx_x(696), no gene assigned.
- 1.86472 cplx_x(696) → enzyme_NanoG0609_chl. enzymeForm_NanoG0609_chl_cplx_x(696), no gene assigned.
- H2O [chloroplast] + Diphosphate [chloroplast] + 4.2735 enzyme_NanoG0609_chl → H+ [chloroplast] + 2 Phosphate [chloroplast] + 4.2735 enzyme_NanoG0609_chl_rev. NanoG0609_chl, encoded by Cre09.g394436 or Cre09.g387875 or Cre10.g424100 or Cre06.g270850 or Cre06.g308350 or Cre16.g677500.
- 1.86472 cplx_x(696) → enzyme_NanoG0609_chl_rev. enzymeForm_NanoG0609_chl_rev_cplx_x(696), no gene assigned.
- protein_Cre09.g387875 → cplx_x(693). cplxForm_x(693), no gene assigned.
- 2.40501 cplx_x(693) → enzyme_IDPm. enzymeForm_IDPm_cplx_x(693), no gene assigned.
- 2.40501 cplx_x(693) → enzyme_IDPm_rev. enzymeForm_IDPm_rev_cplx_x(693), no gene assigned.
- 2.40501 cplx_x(693) → enzyme_IDP. enzymeForm_IDP_cplx_x(693), no gene assigned.
- 2.40501 cplx_x(693) → enzyme_IDP_rev. enzymeForm_IDP_rev_cplx_x(693), no gene assigned.
- 2.40501 cplx_x(693) → enzyme_NanoG0609_chl. enzymeForm_NanoG0609_chl_cplx_x(693), no gene assigned.
- 2.40501 cplx_x(693) → enzyme_NanoG0609_chl_rev. enzymeForm_NanoG0609_chl_rev_cplx_x(693), no gene assigned.
- protein_Cre09.g394436 → cplx_x(695). cplxForm_x(695), no gene assigned.
- 0.921832 cplx_x(695) → enzyme_IDPm. enzymeForm_IDPm_cplx_x(695), no gene assigned.
- 0.921832 cplx_x(695) → enzyme_IDPm_rev. enzymeForm_IDPm_rev_cplx_x(695), no gene assigned.
- 0.921832 cplx_x(695) → enzyme_IDP. enzymeForm_IDP_cplx_x(695), no gene assigned.
- 0.921832 cplx_x(695) → enzyme_IDP_rev. enzymeForm_IDP_rev_cplx_x(695), no gene assigned.
- 0.921832 cplx_x(695) → enzyme_NanoG0609_chl. enzymeForm_NanoG0609_chl_cplx_x(695), no gene assigned.
- 0.921832 cplx_x(695) → enzyme_NanoG0609_chl_rev. enzymeForm_NanoG0609_chl_rev_cplx_x(695), no gene assigned.
- protein_Cre09.g390200 → cplx_x(694). cplxForm_x(694), no gene assigned.
- 1.20262 cplx_x(694) → enzyme_IDPm. enzymeForm_IDPm_cplx_x(694), no gene assigned.
- 1.20262 cplx_x(694) → enzyme_IDPm_rev. enzymeForm_IDPm_rev_cplx_x(694), no gene assigned.
- protein_ChrepMp02 + protein_ChrepMp03 + protein_ChrepMp05 + protein_ChrepMp06 + protein_ChrepMp07 + protein_Cre03.g146247 + protein_Cre06.g267200 + protein_Cre06.g278188 + protein_Cre07.g327400 + protein_Cre07.g333900 + protein_Cre09.g405850 + protein_Cre10.g422600 + protein_Cre10.g434450 + protein_Cre11.g467767 + protein_Cre12.g511200 + protein_Cre12.g555250 + protein_Cre13.g568800 + protein_Cre16.g664600 + protein_Cre16.g679500 + protein_Cre05.g232200 + protein_Cre03.g178250 + protein_Cre03.g204650 + protein_Cre05.g240800 + protein_Cre05.g244901 + protein_Cre08.g378050 + protein_Cre08.g378550 + protein_Cre10.g459750 + protein_Cre11.g467668 + protein_Cre12.g555150 + protein_Cre13.g571150 + protein_Cre14.g617826 + protein_Cre16.g673109 + protein_Cre16.g681700 → cplx_x(711)x(706)x(710)x(720)x(1477)x(1493)x(717)x(1491)x(1494)x(722)x(1492)x(704)x(1487)x(703)x(1482)x(702)x(712)x(1474)x(1475)x(1490)x(1483)x(714)x(721)x(725)x(1478)x(719)x(707)x(1486)x(697)x(698)x(699)x(700)x(701). cplxForm_x(711)x(706)x(710)x(720)x(1477)x(1493)x(717)x(1491)x(1494)x(722)x(1492)x(704)x(1487)x(703)x(1482)x(702)x(712)x(1474)x(1475)x(1490)x(1483)x(714)x(721)x(725)x(1478)x(719)x(707)x(1486)x(697)x(698)x(699)x(700)x(701), no gene assigned.
- 0.162636 cplx_x(711)x(706)x(710)x(720)x(1477)x(1493)x(717)x(1491)x(1494)x(722)x(1492)x(704)x(1487)x(703)x(1482)x(702)x(712)x(1474)x(1475)x(1490)x(1483)x(714)x(721)x(725)x(1478)x(719)x(707)x(1486)x(697)x(698)x(699)x(700)x(701) → enzyme_NADHOR. enzymeForm_NADHOR_cplx_x(711)x(706)x(710)x(720)x(1477)x(1493)x(717)x(1491)x(1494)x(722)x(1492)x(704)x(1487)x(703)x(1482)x(702)x(712)x(1474)x(1475)x(1490)x(1483)x(714)x(721)x(725)x(1478)x(719)x(707)x(1486)x(697)x(698)x(699)x(700)x(701), no gene assigned.
- 0.162636 cplx_x(711)x(706)x(710)x(720)x(1477)x(1493)x(717)x(1491)x(1494)x(722)x(1492)x(704)x(1487)x(703)x(1482)x(702)x(712)x(1474)x(1475)x(1490)x(1483)x(714)x(721)x(725)x(1478)x(719)x(707)x(1486)x(697)x(698)x(699)x(700)x(701) → enzyme_NADHOR_rev. enzymeForm_NADHOR_rev_cplx_x(711)x(706)x(710)x(720)x(1477)x(1493)x(717)x(1491)x(1494)x(722)x(1492)x(704)x(1487)x(703)x(1482)x(702)x(712)x(1474)x(1475)x(1490)x(1483)x(714)x(721)x(725)x(1478)x(719)x(707)x(1486)x(697)x(698)x(699)x(700)x(701), no gene assigned.
- protein_Cre16.g691552 → cplx_x(724). cplxForm_x(724), no gene assigned.
- 1.16967 cplx_x(724) → enzyme_NADHOR_2m. enzymeForm_NADHOR_2m_cplx_x(724), no gene assigned.
- 1.16967 cplx_x(724) → enzyme_NADHOR_2m_rev. enzymeForm_NADHOR_2m_rev_cplx_x(724), no gene assigned.
- protein_Cre16.g671000 → cplx_x(723). cplxForm_x(723), no gene assigned.
- 1.21776 cplx_x(723) → enzyme_NADHOR_2m. enzymeForm_NADHOR_2m_cplx_x(723), no gene assigned.
- 1.21776 cplx_x(723) → enzyme_NADHOR_2m_rev. enzymeForm_NADHOR_2m_rev_cplx_x(723), no gene assigned.
- protein_Cre12.g508550 → cplx_x(727). cplxForm_x(727), no gene assigned.
- 1.12905 cplx_x(727) → enzyme_2DHPFALDL. enzymeForm_2DHPFALDL_cplx_x(727), no gene assigned.
- 1.12905 cplx_x(727) → enzyme_2DHPFALDL_rev. enzymeForm_2DHPFALDL_rev_cplx_x(727), no gene assigned.
- 1.12905 cplx_x(727) → enzyme_MTMOHT. enzymeForm_MTMOHT_cplx_x(727), no gene assigned.
- 1.12905 cplx_x(727) → enzyme_MTMOHT_rev. enzymeForm_MTMOHT_rev_cplx_x(727), no gene assigned.
- protein_Cre13.g577100 + protein_Cre01.g018500 → cplx_x(728)x(246). cplxForm_x(728)x(246), no gene assigned.
- 0.865046 cplx_x(728)x(246) → enzyme_ACPS1. enzymeForm_ACPS1_cplx_x(728)x(246), no gene assigned.
- 0.865046 cplx_x(728)x(246) → enzyme_ACPS1_rev. enzymeForm_ACPS1_rev_cplx_x(728)x(246), no gene assigned.
- 0.865046 cplx_x(728)x(246) → enzyme_ACPS1m. enzymeForm_ACPS1m_cplx_x(728)x(246), no gene assigned.
- 0.865046 cplx_x(728)x(246) → enzyme_ACPS1m_rev. enzymeForm_ACPS1m_rev_cplx_x(728)x(246), no gene assigned.
- protein_Cre13.g577100 + protein_Cre07.g323750 → cplx_x(729)x(246). cplxForm_x(729)x(246), no gene assigned.
- 1.44648 cplx_x(729)x(246) → enzyme_ACPS1. enzymeForm_ACPS1_cplx_x(729)x(246), no gene assigned.
- 1.44648 cplx_x(729)x(246) → enzyme_ACPS1_rev. enzymeForm_ACPS1_rev_cplx_x(729)x(246), no gene assigned.
- 1.44648 cplx_x(729)x(246) → enzyme_ACPS1m. enzymeForm_ACPS1m_cplx_x(729)x(246), no gene assigned.
- 1.44648 cplx_x(729)x(246) → enzyme_ACPS1m_rev. enzymeForm_ACPS1m_rev_cplx_x(729)x(246), no gene assigned.
- protein_Cre13.g590550 → cplx_x(730). cplxForm_x(730), no gene assigned.
- 1.27605 cplx_x(730) → enzyme_APPAT. enzymeForm_APPAT_cplx_x(730), no gene assigned.
- 1.27605 cplx_x(730) → enzyme_APPAT_rev. enzymeForm_APPAT_rev_cplx_x(730), no gene assigned.
- protein_Cre10.g458050 → cplx_x(732). cplxForm_x(732), no gene assigned.
- 1.06934 cplx_x(732) → enzyme_BCTA_val [mitochondria]. enzymeForm_BCTA_val_m_cplx_x(732), no gene assigned.
- 1.06934 cplx_x(732) → enzyme_BCTA_val_m_rev. enzymeForm_BCTA_val_m_rev_cplx_x(732), no gene assigned.
- 1.06934 cplx_x(732) → enzyme_BCTA. enzymeForm_BCTA_cplx_x(732), no gene assigned.
- 1.06934 cplx_x(732) → enzyme_BCTA_rev. enzymeForm_BCTA_rev_cplx_x(732), no gene assigned.
- 1.06934 cplx_x(732) → enzyme_BCTA_glu. enzymeForm_BCTA_glu_cplx_x(732), no gene assigned.
- 1.06934 cplx_x(732) → enzyme_BCTA_glu_rev. enzymeForm_BCTA_glu_rev_cplx_x(732), no gene assigned.
- 1.06934 cplx_x(732) → enzyme_BCTA_val. enzymeForm_BCTA_val_cplx_x(732), no gene assigned.
- 1.06934 cplx_x(732) → enzyme_BCTA_val_rev. enzymeForm_BCTA_val_rev_cplx_x(732), no gene assigned.
- protein_Cre05.g245900 → cplx_x(731). cplxForm_x(731), no gene assigned.
- 1.47582 cplx_x(731) → enzyme_BCTA_val [mitochondria]. enzymeForm_BCTA_val_m_cplx_x(731), no gene assigned.
- 1.47582 cplx_x(731) → enzyme_BCTA_val_m_rev. enzymeForm_BCTA_val_m_rev_cplx_x(731), no gene assigned.
- 1.47582 cplx_x(731) → enzyme_NanoG0258_chl. enzymeForm_NanoG0258_chl_cplx_x(731), no gene assigned.
- 1.47582 cplx_x(731) → enzyme_NanoG0258_chl_rev. enzymeForm_NanoG0258_chl_rev_cplx_x(731), no gene assigned.
- 1.47582 cplx_x(731) → enzyme_NanoG0281_chl. enzymeForm_NanoG0281_chl_cplx_x(731), no gene assigned.
- 1.47582 cplx_x(731) → enzyme_NanoG0281_chl_rev. enzymeForm_NanoG0281_chl_rev_cplx_x(731), no gene assigned.
- 1.47582 cplx_x(731) → enzyme_R01090_h_chl. enzymeForm_R01090_h_chl_cplx_x(731), no gene assigned.
- 1.47582 cplx_x(731) → enzyme_R01090_h_chl_rev. enzymeForm_R01090_h_chl_rev_cplx_x(731), no gene assigned.
- protein_Cre03.g163350 → cplx_x(733). cplxForm_x(733), no gene assigned.
- 1.03111 cplx_x(733) → enzyme_PNORm. enzymeForm_PNORm_cplx_x(733), no gene assigned.
- 1.03111 cplx_x(733) → enzyme_PNORm_rev. enzymeForm_PNORm_rev_cplx_x(733), no gene assigned.
- 1.03111 cplx_x(733) → enzyme_PNORn. enzymeForm_PNORn_cplx_x(733), no gene assigned.
- 1.03111 cplx_x(733) → enzyme_PNORn_rev. enzymeForm_PNORn_rev_cplx_x(733), no gene assigned.
- protein_Cre10.g436150 → cplx_x(734). cplxForm_x(734), no gene assigned.
- 2.25355 cplx_x(734) → enzyme_ADCPT. enzymeForm_ADCPT_cplx_x(734), no gene assigned.
- 2.25355 cplx_x(734) → enzyme_ADCPT_rev. enzymeForm_ADCPT_rev_cplx_x(734), no gene assigned.
- protein_Cre13.g586250 → cplx_x(735). cplxForm_x(735), no gene assigned.
- 2.5898 cplx_x(735) → enzyme_ADCPT. enzymeForm_ADCPT_cplx_x(735), no gene assigned.
- 2.5898 cplx_x(735) → enzyme_ADCPT_rev. enzymeForm_ADCPT_rev_cplx_x(735), no gene assigned.
- protein_Cre13.g572500 → cplx_x(736). cplxForm_x(736), no gene assigned.
- 1.40406 cplx_x(736) → enzyme_APCPT. enzymeForm_APCPT_cplx_x(736), no gene assigned.
- 1.40406 cplx_x(736) → enzyme_APCPT_rev. enzymeForm_APCPT_rev_cplx_x(736), no gene assigned.
- 1.40406 cplx_x(736) → enzyme_APNPT. enzymeForm_APNPT_cplx_x(736), no gene assigned.
- 1.40406 cplx_x(736) → enzyme_APNPT_rev. enzymeForm_APNPT_rev_cplx_x(736), no gene assigned.
- 1.40406 cplx_x(736) → enzyme_APPT. enzymeForm_APPT_cplx_x(736), no gene assigned.
- 1.40406 cplx_x(736) → enzyme_APPT_rev. enzymeForm_APPT_rev_cplx_x(736), no gene assigned.
- protein_Cre13.g591400 → cplx_x(737). cplxForm_x(737), no gene assigned.
- 0.670972 cplx_x(737) → enzyme_APCPT. enzymeForm_APCPT_cplx_x(737), no gene assigned.
- 0.670972 cplx_x(737) → enzyme_APCPT_rev. enzymeForm_APCPT_rev_cplx_x(737), no gene assigned.
- 0.670972 cplx_x(737) → enzyme_APNPT. enzymeForm_APNPT_cplx_x(737), no gene assigned.
- 0.670972 cplx_x(737) → enzyme_APNPT_rev. enzymeForm_APNPT_rev_cplx_x(737), no gene assigned.
- 0.670972 cplx_x(737) → enzyme_APPT. enzymeForm_APPT_cplx_x(737), no gene assigned.
- 0.670972 cplx_x(737) → enzyme_APPT_rev. enzymeForm_APPT_rev_cplx_x(737), no gene assigned.
- protein_Cre10.g423450 → cplx_x(738). cplxForm_x(738), no gene assigned.
- 1.67315 cplx_x(738) → enzyme_CYSCL. enzymeForm_CYSCL_cplx_x(738), no gene assigned.
- 1.67315 cplx_x(738) → enzyme_CYSCL_rev. enzymeForm_CYSCL_rev_cplx_x(738), no gene assigned.
- protein_Cre03.g206600 → cplx_x(739). cplxForm_x(739), no gene assigned.
- 1.08327 cplx_x(739) → enzyme_DMHL. enzymeForm_DMHL_cplx_x(739), no gene assigned.
- 1.08327 cplx_x(739) → enzyme_DMHL_rev. enzymeForm_DMHL_rev_cplx_x(739), no gene assigned.
- 1.08327 cplx_x(739) → enzyme_DHAD. enzymeForm_DHAD_cplx_x(739), no gene assigned.
- 1.08327 cplx_x(739) → enzyme_DHAD_rev. enzymeForm_DHAD_rev_cplx_x(739), no gene assigned.
- 1.08327 cplx_x(739) → enzyme_DHAD_3mob. enzymeForm_DHAD_3mob_cplx_x(739), no gene assigned.
- 1.08327 cplx_x(739) → enzyme_DHAD_3mob_rev. enzymeForm_DHAD_3mob_rev_cplx_x(739), no gene assigned.
- 1.08327 cplx_x(739) → enzyme_NanoG0274_chl. enzymeForm_NanoG0274_chl_cplx_x(739), no gene assigned.
- 1.08327 cplx_x(739) → enzyme_NanoG0274_chl_rev. enzymeForm_NanoG0274_chl_rev_cplx_x(739), no gene assigned.
- 1.08327 cplx_x(739) → enzyme_NanoG0276_chl. enzymeForm_NanoG0276_chl_cplx_x(739), no gene assigned.
- 1.08327 cplx_x(739) → enzyme_NanoG0276_chl_rev. enzymeForm_NanoG0276_chl_rev_cplx_x(739), no gene assigned.
- protein_Cre10.g434750 → cplx_x(740). cplxForm_x(740), no gene assigned.
- 1.13702 cplx_x(740) → enzyme_DMORm. enzymeForm_DMORm_cplx_x(740), no gene assigned.
- 1.13702 cplx_x(740) → enzyme_DMORm_rev. enzymeForm_DMORm_rev_cplx_x(740), no gene assigned.
- 1.13702 cplx_x(740) → enzyme_NanoG0262_chl. enzymeForm_NanoG0262_chl_cplx_x(740), no gene assigned.
- 1.13702 cplx_x(740) → enzyme_NanoG0262_chl_rev. enzymeForm_NanoG0262_chl_rev_cplx_x(740), no gene assigned.
- 1.13702 cplx_x(740) → enzyme_NanoG0263_chl. enzymeForm_NanoG0263_chl_cplx_x(740), no gene assigned.
- 1.13702 cplx_x(740) → enzyme_NanoG0263_chl_rev. enzymeForm_NanoG0263_chl_rev_cplx_x(740), no gene assigned.
- protein_Cre01.g048050 → cplx_x(741). cplxForm_x(741), no gene assigned.
- 1.51826 cplx_x(741) → enzyme_PPCL. enzymeForm_PPCL_cplx_x(741), no gene assigned.
- 1.51826 cplx_x(741) → enzyme_PPCL_rev. enzymeForm_PPCL_rev_cplx_x(741), no gene assigned.
- 1.51826 cplx_x(741) → enzyme_PPCL_CTP. enzymeForm_PPCL_CTP_cplx_x(741), no gene assigned.
- 1.51826 cplx_x(741) → enzyme_PPCL_CTP_rev. enzymeForm_PPCL_CTP_rev_cplx_x(741), no gene assigned.
- protein_Cre07.g321100 → cplx_x(742). cplxForm_x(742), no gene assigned.
- 1.28154 cplx_x(742) → enzyme_XU5PDPT. enzymeForm_XU5PDPT_cplx_x(742), no gene assigned.
- 1.28154 cplx_x(742) → enzyme_XU5PDPT_rev. enzymeForm_XU5PDPT_rev_cplx_x(742), no gene assigned.
- protein_Cre10.g424500 → cplx_x(747). cplxForm_x(747), no gene assigned.
- 1.86452 cplx_x(747) → enzyme_DRBK. enzymeForm_DRBK_cplx_x(747), no gene assigned.
- 1.86452 cplx_x(747) → enzyme_DRBK_rev. enzymeForm_DRBK_rev_cplx_x(747), no gene assigned.
- 1.86452 cplx_x(747) → enzyme_RBK. enzymeForm_RBK_cplx_x(747), no gene assigned.
- 1.86452 cplx_x(747) → enzyme_RBK_rev. enzymeForm_RBK_rev_cplx_x(747), no gene assigned.
- protein_Cre17.g725550 → cplx_x(748). cplxForm_x(748), no gene assigned.
- 1.2177 cplx_x(748) → enzyme_G6PADH. enzymeForm_G6PADH_cplx_x(748), no gene assigned.
- 1.2177 cplx_x(748) → enzyme_G6PADH_rev. enzymeForm_G6PADH_rev_cplx_x(748), no gene assigned.
- 1.2177 cplx_x(748) → enzyme_G6PBDH. enzymeForm_G6PBDH_cplx_x(748), no gene assigned.
- 1.2177 cplx_x(748) → enzyme_G6PBDH_rev. enzymeForm_G6PBDH_rev_cplx_x(748), no gene assigned.
- 1.2177 cplx_x(748) → enzyme_NanoG0522_chl. enzymeForm_NanoG0522_chl_cplx_x(748), no gene assigned.
- 1.2177 cplx_x(748) → enzyme_NanoG0522_chl_rev. enzymeForm_NanoG0522_chl_rev_cplx_x(748), no gene assigned.
- protein_Cre12.g526800 → cplx_x(751). cplxForm_x(751), no gene assigned.
- 1.12566 cplx_x(751) → enzyme_PGDH. enzymeForm_PGDH_cplx_x(751), no gene assigned.
- 1.12566 cplx_x(751) → enzyme_PGDH_rev. enzymeForm_PGDH_rev_cplx_x(751), no gene assigned.
- 1.12566 cplx_x(751) → enzyme_NanoG0526_chl. enzymeForm_NanoG0526_chl_cplx_x(751), no gene assigned.
- 1.12566 cplx_x(751) → enzyme_NanoG0526_chl_rev. enzymeForm_NanoG0526_chl_rev_cplx_x(751), no gene assigned.
- protein_Cre02.g116450 → cplx_x(755). cplxForm_x(755), no gene assigned.
- 2.07339 cplx_x(755) → enzyme_RPE. enzymeForm_RPE_cplx_x(755), no gene assigned.